One subsystem of Model Exported from COBRA Toolbox (emilpaulitz/PCM), a genome-scale metabolic model of an organism or community that the file does not name: 3 reactions and 6 genes.

1. ATP sulfurylase, EC 2.7.7.4
   Adenosine 5-triphosphate + Sulfate + H+, proton -> Diphosphate, Pyrophosphate + Adenosine 5-phosphosulfate  (chloroplast)
   Genes: LOC117840214 or LOC117862786 or lcl_NC_048269.1_prot_XP_034602202.1_135

2. ATP:adenylylsulfate 3'-phosphotransferase, EC 2.7.1.25
   Adenosine 5-triphosphate + 3 H+, proton + Adenosine 5-phosphosulfate -> Adenosine 5-diphosphate + 3'-Phosphoadenylyl sulfate  (chloroplast)
   Genes: LOC117835904 or LOC117866352
   Note: Imported from aragem model, gpr from Uniprot

3. SO3 reductase, EC 1.8.7.1
   7 H+, proton + Sulfite + 6 Reduced ferredoxin -> 3 H2O, water + 6 Oxidized ferredoxin + Hydrosulfide  (chloroplast)
   Genes: LOC117848696

Subsystem: MetaCyc:assimilatory sulfate reduction IV